53436.3 (emmamglass/PATHGENN): Glycerophospholipid metabolism
Organism: Treponema pallidum subsp. endemicum
11 reactions and 7 genes.
The model file names no subsystems; reactions are grouped by the subsystem or pathway that their identifiers have in BiGG, VMH, KEGG or MetaCyc, so a group may be only a fragment of its pathway.
Identifiers like aym:YM304_37040 are KEGG genes, often of other species, which seem to stand in for this genome's matching genes.

1. L-2-Lysophosphatidylethanolamine aldehydohydrolase (rxn02450_c), EC 3.1.1.5
   L-1-Lysophosphatidylethanolamine + H2O <=> Carboxylic acid + H+ + Glycerophosphoethanolamine  (cytosol)
   Genes: aym:YM304_37040

2. 1-Acyl-sn-glycero-3-phosphoethanolamine aldehydohydrolase (rxn06375_c), EC 3.1.1.5
   L-2-Lysophosphatidylethanolamine + H2O <=> Carboxylic acid + H+ + Glycerophosphoethanolamine  (cytosol)
   Genes: aym:YM304_37040

3. 2-Lysophosphatidylcholine Acylhydrolase (rxn15666_c), EC 3.1.1.5
   2-Lysolecithin + H2O <=> Carboxylic acid + H+ + Glycerophosphocholine  (cytosol)
   Genes: aym:YM304_37040

4. Sn-Glycero-3-Phosphocholine Glycerophosphohydrolase (rxn33398_c), EC 3.1.4.2, 3.1.4.46
   Glycerophosphocholine + H2O => Choline + H+ + Glycerol-3-phosphate  (cytosol)
   Genes: tpa:TP_0257

5. 1.1.1.8-RXN (rxn37873_c), EC 1.1.1.94
   NAD + Glycerol-3-phosphate <=> Glycerone-phosphate + NADH + H+  (cytosol)
   Genes: tpa:TP_1009

6. Glycerol-3-Phosphate Dehydrogenase (Nad(P)+)-(Nadp) (rxn31786_c), EC 1.1.1.94
   NADP + Glycerol-3-phosphate <=> NADPH + H+ + Glycerone-phosphate  (cytosol)
   Genes: tpa:TP_1009

7. CDPdiacylglycerol:sn-glycerol-3-phosphate 3-phosphatidyltransferase (rxn06045_c), EC 2.7.8.5
   CDP-diacylglycerol + Glycerol-3-phosphate <=> Phosphatidylglycerophosphate + CMP + H+  (cytosol)
   Genes: tpa:TP_0256 or tpa:TP_0730

8. 2-Acyl-sn-glycero-3-phosphocholine acylhydrolase (rxn15365_c), EC 3.1.1.5
   3-Lysolecithin + H2O <=> Fatty acid + H+ + Glycerophosphocholine  (cytosol)
   Genes: aym:YM304_37040

9. Glycerophosphodiester phosphodiesterase (Glycerophosphoethanolamine) (rxn29959_c), EC 3.1.4.2, 3.1.4.46
   Glycerophosphoethanolamine + H2O => Glycerol-3-phosphate + Aminoethanol + H+  (cytosol)
   Genes: tpa:TP_0257

10. Phsophatidyl-L-serine carboxy-lyase (rxn06090_c), EC 4.1.1.65
   ps_BS + H+ <=> Phosphatidylethanolamine + CO2  (cytosol)
   Genes: laj:A0128_11655

11. CTP:phosphatidate cytidyltransferase (rxn06043_c), EC 2.7.7.41
   1,2-diacyl-sn-glycerol 3-phosphate + CTP <=> PPi + CDP-diacylglycerol  (cytosol)
   Genes: tpa:TP_0602